SRR9205586.asm1 (Gibbons-Lab/2021_microbiome_course_data): Amino acids and related molecules
Organism: an organism or community that the file does not name
18 reactions and 14 genes.
The model file names no subsystems; reactions are grouped by the subsystem or pathway that their identifiers have in BiGG, VMH, KEGG or MetaCyc, so a group may be only a fragment of its pathway.

1. Tetrahydrodipicolinate acetyltransferase, EC 2.3.1.-, 2.3.1.89
   Acetyl-CoA + H2O + 2,3,4,5-Tetrahydrodipicolinate <-> N Acetyl L 2 amino 6 oxopimelate + CoA  (cytosol)
   Genes: k141_45_130 or k141_66_75

2. Acetyl L L diaminopimelate aminotransferase
   N Acetyl L 2 amino 6 oxopimelate + L-Glutamate -> N6 Acetyl LL 2 6 diaminopimelate + 2-Oxoglutarate  (cytosol)
   Genes: k141_51_6

3. N6 acetyl LL 2 6 diaminoheptanedioate amidohydrolase
   N6 Acetyl LL 2 6 diaminopimelate + H2O <-> LL-2,6-Diaminoheptanedioate + Acetate  (cytosol)

4. Histidinol phosphate transaminase, EC 2.6.1.9
   L-Glutamate + 3-(Imidazol-4-yl)-2-oxopropyl phosphate <-> 2-Oxoglutarate + L-Histidinol phosphate  (cytosol)
   Genes: k141_61_30

5. Dihydroxy acid dehydratase  2 3 dihydroxy 3 methylpentanoate
   (R)-2,3-Dihydroxy-3-methylpentanoate -> R 2 Oxo 3 methylpentanoate + H2O  (cytosol)
   Genes: k141_28_144

6. Isoleucine dehydrogenase, EC 1.4.1.20, 1.4.1.9
   H2O + L-Isoleucine + NAD+ <-> R 2 Oxo 3 methylpentanoate + H+ + NADH + Ammonium  (cytosol)

7. Imidazole glycerol 3 phosphate synthase, EC 2.4.2.-, 4.1.3.-
   L-Glutamine + 5-[(5-phospho-1-deoxyribulos-1-ylamino)methylideneamino]-1-(5-phosphoribosyl)imidazole-4-carboxamide -> 5-Amino-1-(5-Phospho-D-ribosyl)imidazole-4-carboxamide + D-erythro-1-(Imidazol-4-yl)glycerol 3-phosphate + L-Glutamate + H+  (cytosol)
   Genes: k141_45_23 or (k141_45_23 and k141_45_25)

8. Imidazoleglycerol phosphate dehydratase, EC 4.2.1.19
   D-erythro-1-(Imidazol-4-yl)glycerol 3-phosphate -> H2O + 3-(Imidazol-4-yl)-2-oxopropyl phosphate  (cytosol)
   Genes: k141_61_31

9. Imidazolonepropionase, EC 3.5.2.7
   4-Imidazolone-5-propanoate + H2O -> N-Formimidoyl-L-glutamate  (cytosol)
   Genes: k141_19_15

10. L methionine S oxide reductase  trdrd, EC 1.8.4.13, 1.8.4.14
   L Methionine S oxide + Reduced thioredoxin -> H2O + L-Methionine + Oxidized thioredoxin  (cytosol)
   Genes: k141_88_66

11. L methionine R oxide  H2O2
   Hydrogen peroxide + L-Methionine -> H2O + L methionine R oxide  (cytosol)
   Genes: k141_88_66

12. L methionine R oxide reductase  trdrd
   L methionine R oxide + Reduced thioredoxin -> H2O + L-Methionine + Oxidized thioredoxin  (cytosol)
   Genes: k141_88_66

13. Phosphoribosyl AMP cyclohydrolase, EC 3.5.4.19
   H2O + 1-(5-Phosphoribosyl)-AMP -> 1-(5-Phosphoribosyl)-5-[(5-phosphoribosylamino)methylideneamino]imidazole-4-carboxamide  (cytosol)
   Genes: k141_45_22

14. 5 deoxyribos 5 ylhomocysteinase, EC 4.4.1.21
   H2O + S-Ribosyl-L-homocysteine -> L-Homocysteine + D-Ribose  (cytosol)

15. Sulfinoalanine decarboxylase, EC 4.1.1.15, 4.1.1.29
   L-Cysteate + H+ -> CO2 + Taurine  (cytosol)

16. O succinylhomoserine lyase  methanethiol, EC 4.2.99.9
   Methanethiol + O-Succinyl-L-homoserine -> H+ + L-Methionine + Succinate  (cytosol)
   Genes: k141_97_4

17. Tryptophanase  L cysteine, EC 4.4.1.1, 4.4.1.28, 4.4.1.8
   L-Cysteine + H2O -> Hydrogen sulfide + Ammonium + Pyruvate  (cytosol)
   Genes: k141_78_15

18. 2 keto 4 methylthiobutyrate transamination
   2-keto-4-methylthiobutyrate + L-Aspartate -> L-Methionine + Oxaloacetate  (cytosol)
   Genes: k141_30_211